Pantothenate and CoA biosynthesis in Shigella flexneri 2a str. 2457T
Subsystem of Shigella flexneri 2a str. 2457T (ModelSEED/ProjectNotebooks), a genome-scale metabolic model of Shigella flexneri 2a str. 2457T. It holds 11 reactions and 9 genes.
The model file names no subsystems; reactions are grouped by the subsystem or pathway that their identifiers have in BiGG, VMH, KEGG or MetaCyc, so a group may be only a fragment of its pathway.

reaction | equation | compartment | EC | gene rule | PMID
rxn06023: CoA:apo-[acyl-carrier-protein] pantetheinephosphotransferase | apo-ACP + CoA ⇌ ACP + Adenosine 3-5-bisphosphate | cytosol | 2.7.8.-, 2.7.8.7 | peg_2394 | -
rxn12510: ATP:pantothenate 4'-phosphotransferase | PAN + ATP ⇌ 4-phosphopantothenate + ADP | cytosol | 2.7.1.33 | peg_3168 | -
rxn12512: (R)-4'-Phosphopantothenate:L-cysteine ligase | L-Cysteine + 4-phosphopantothenate + ATP → (R)-4'-Phosphopantothenoyl-L-cysteine + PPi + AMP | cytosol | 6.3.2.5, 6.3.2.51 | peg_3514 | -
rxn02341: N-[(R)-4'-Phosphopantothenoyl]-L-cysteine carboxy-lyase | (R)-4'-Phosphopantothenoyl-L-cysteine + H+ → CO2 + Phosphopantetheine | cytosol | 4.1.1.36 | peg_3514 | -
rxn02175: ATP:pantetheine-4'-phosphate adenylyltransferase | Phosphopantetheine + ATP ⇌ PPi + Dephospho-CoA | cytosol | 2.7.7.3 | peg_3519 | -
rxn00100: ATP:dephospho-CoA 3'-phosphotransferase | ATP + Dephospho-CoA → ADP + CoA | cytosol | 2.7.1.24 | peg_99 | -
rxn09177: phosphopantothenate-cysteine ligase | CTP + L-Cysteine + 4-phosphopantothenate → (R)-4'-Phosphopantothenoyl-L-cysteine + PPi + CMP | cytosol | 6.3.2.5 | peg_3514 | -
rxn02186: 2,3-Dihydroxy-3-methylbutanoate:NADP+ oxidoreductase (isomerizing) | H+ + ALCTT + NADPH ⇌ 2,3-Dihydroxy-isovalerate + NADP | cytosol | 1.1.1.86 | peg_3358 | -
rxn00898: 2,3-Dihydroxy-3-methylbutanoate hydro-lyase | 2,3-Dihydroxy-isovalerate → 3-Methyl-2-oxobutanoate + H2O | cytosol | 4.2.1.9 | peg_3361 | -
rxn00912: 5,10-Methylenetetrahydrofolate:3-methyl-2-oxobutanoate | 3-Methyl-2-oxobutanoate + H2O + 5-10-Methylenetetrahydrofolate ⇌ Tetrahydrofolate + 2-Dehydropantoate | cytosol | 2.1.2.11 | peg_128 | -
rxn01790: (R)-Pantoate:NADP+ 2-oxidoreductase | NADP + Pantoate ⇌ H+ + 2-Dehydropantoate + NADPH | cytosol | 1.1.1.169 | peg_3358 or peg_348 | -

Genes: peg_2394, peg_128, peg_3168, peg_3514, peg_99, peg_3519, peg_3358, peg_3361, peg_348